Tryptophan metabolism in Lachnospiraceae bacterium 7 1 58FAA
Subsystem of AGORA2 Lachnospiraceae bacterium 7 1 58FAA, a genome-scale metabolic model of Lachnospiraceae bacterium 7 1 58FAA, version 2.01. It holds 3 reactions and 8 genes.
Reactions are grouped by the subsystem they have in other AGORA2 strains.

- 2 Acetyl-CoA ⇌ Acetoacetyl-CoA + CoA in the cytoplasm. Acetyl Coenzyme A C-Acetyltransferase (EC 2.3.1.9), encoded by HMPREF0995_RS10550 or HMPREF0995_RS26000 or HMPREF0995_RS25880 or HMPREF0995_RS22760 or HMPREF0995_RS22670 or HMPREF0995_RS22250 or HMPREF0995_RS22760 or HMPREF0995_RS22670 or HMPREF0995_RS22250 or HMPREF0995_RS10550 or HMPREF0995_RS26000 or HMPREF0995_RS25880.
- N-formyl-L-kynurenine + H2O → L-kynurenine + Formate + H+ in the cytoplasm. N-Formyl-L-Kynurenine Amidohydrolase (EC 3.5.1.9), encoded by HMPREF0995_RS25905.
- H2O + L-tryptophan → Indole + Ammonium + Pyruvate in the cytoplasm. Tryptophanase (L-tryptophan) irreversible, encoded by HMPREF0995_RS24310.

Genes: HMPREF0995_RS10550, HMPREF0995_RS26000, HMPREF0995_RS25880, HMPREF0995_RS22760, HMPREF0995_RS22670, HMPREF0995_RS22250, HMPREF0995_RS25905, HMPREF0995_RS24310